SRR9222088.asm1 (Gibbons-Lab/2021_microbiome_course_data): Amino Acid Metabolism
Organism: an organism or community that the file does not name
32 reactions and 20 genes.
The model file names no subsystems; reactions are grouped by the subsystem or pathway that their identifiers have in BiGG, VMH, KEGG or MetaCyc, so a group may be only a fragment of its pathway.

- (S)-2-Acetolactate -> 2-Oxo-3-hydroxyisovalerate in the cytosol. 2-Acetolactate methylmutase, encoded by k141_323_26.
- (R)-2,3-Dihydroxy-3-methylbutanoate + NADP+ <-> 2-Oxo-3-hydroxyisovalerate + H+ + NADPH in the cytosol. (R)-2,3-Dihydroxy-3-methylbutanoate:NADP+ oxidoreductase, encoded by k141_323_26.
- (S)-2-Acetolactate + Thiamine diphosphate <-> Hydroxy ethyl Thiamin diphosphate + Pyruvate in the cytosol. Acetolactate synthase (EC 2.2.1.6), encoded by k141_323_28.
- O-Acetyl-L-serine + Reduced thioredoxin + Thiosulfate -> Acetate + L-Cysteine + Sulfite + Oxidized thioredoxin + H+ in the cytosol. O3-Acetyl-L-serine acetate-lyase (adding hydrogen sulfide), encoded by k141_190_54.
- Gly asn L + H2O <-> L-Asparagine + Glycine in the cytosol. Aminopeptidase, encoded by k141_156_37.
- Gly asp L + H2O <-> L-Aspartate + Glycine in the cytosol. Aminopeptidase, encoded by k141_156_37.
- Ala L asp L + H2O <-> L-Alanine + L-Aspartate in the cytosol. Aminopeptidase, encoded by k141_156_37.
- H2O + H+ + Met L ala L C8H16N2O3S <-> L-Alanine + L-Methionine in the cytosol. Aminopeptidase, encoded by k141_156_37.
- Ala L glu L + H2O <-> L-Alanine + L-Glutamate in the cytosol. Aminopeptidase, encoded by k141_156_37.
- Gly glu L + H2O <-> L-Glutamate + Glycine in the cytosol. Aminopeptidase, encoded by k141_156_37.
- N2-Acetyl-L-ornithine + L-Glutamate <-> N-Acetyl-L-glutamate + Ornithine in the cytosol. Ornithine transacetylase (EC 2.3.1.35), encoded by k141_30_5. Rhea 15349, 15350; KEGG R02282; MetaNetX MNXR102221.
- N-Acetyl-L-glutamate + ATP -> N-Acetyl-L-glutamyl 5-phosphate + ADP in the cytosol. Acetylglutamate kinase, encoded by k141_0_27.
- Carbamoyl phosphate + Ornithine <-> L-Citrulline + H+ + Phosphate in the cytosol. Ornithine carbamoyltransferase, encoded by k141_207_62.
- L-Arogenate + Oxaloacetate <-> L-Aspartate + Prephenate + H+ in the cytosol. L-Aspartate 2-oxoglutarate aminotransferase, encoded by k141_207_31.
- Gly pro L C7H12N2O3 + H2O -> Glycine + H+ + L-Proline in the cytosol. Aminopeptidase, encoded by k141_156_37.
- H2O + Proline-histidine-glutamine tripeptide -> L-Glutamate + L-Histidine + L-Proline in the cytosol. Aminopeptidase, encoded by k141_156_37.
- H2O + Serine-glutamine-glycine tripeptide -> L-Glutamate + Glycine + L-Serine in the cytosol. Aminopeptidase, encoded by k141_156_37.
- 2 ATP + L-Glutamine + H2O + Bicarbonate -> 2 ADP + Carbamoyl phosphate + L-Glutamate + 2 H+ + Phosphate in the cytosol. Carbamoyl-phosphate synthase (glutamine-hydrolysing), encoded by k141_207_59 and k141_207_61.
- O-Acetyl-L-serine + L-Homocysteine -> Acetate + L-Cystathionine + H+ in the cytosol. Cystathionine gamma-lyase, encoded by k141_295_4.
- 2-Dehydro-3-deoxy-D-arabino-heptonate 7-phosphate -> 3-Dehydroquinate + Phosphate in the cytosol. 3-dehydroquinate synthase, encoded by k141_94_84.
- Acetyl-CoA + 2-Oxoglutarate + H2O + 2 H+ -> CoA + 2 Hydroxybutane 1 2 4 tricarboxylate C7H7O7 in the cytosol. Homocitrate synthase, encoded by k141_343_1. MetaNetX MNXR100572.
- 3-Carboxy-2-hydroxy-4-methylpentanoate + NAD+ -> (2S)-2-isopropyl-3-oxosuccinate + H+ + NADH in the cytosol. 3-isopropylmalate dehydrogenase, encoded by k141_119_22.
- (2S)-2-isopropyl-3-oxosuccinate + H+ -> 4-Methyl-2-oxopentanoate + CO2 in the cytosol. (2S)-2-isopropyl-3-oxosuccinate decarboxylation (spontaneous), no gene assigned.
- LL-2,6-Diaminoheptanedioate + 2-Oxoglutarate -> L-Glutamate + H2O + H+ + 2,3,4,5-Tetrahydrodipicolinate in the cytosol. LL-diaminopimelate aminotransferase (EC 2.6.1.83), encoded by k141_298_2. Rhea 23988, 23989; KEGG R07613; MetaNetX MNXR97144.
- L-Histidinol + NAD+ -> H+ + L-Histidinal + NADH in the cytosol. L-Histidinol NAD oxidoreductase, encoded by k141_94_56.
- H2O + L-Histidinal + NAD+ -> 2 H+ + L-Histidine + NADH in the cytosol. L-Histidinal NAD oxidoreductase, encoded by k141_94_56.
- 1-Pyrroline-5-carboxylate + 2 H+ + NADH -> NAD+ + L-Proline in the cytosol. Pyrroline-5-carboxylate reductas (NAD), encoded by k141_301_20.
- 1-Pyrroline-5-carboxylate + 2 H+ + NADPH -> NADP+ + L-Proline in the cytosol. Pyrroline-5-carboxylate reductas (NADP), encoded by k141_301_20.
- H2O + 1-(5-Phosphoribosyl)-ATP -> Diphosphate + 1-(5-Phosphoribosyl)-AMP + H+ in the cytosol. Phosphoribosyl-ATP pyrophosphatase, encoded by k141_94_51.
- Phosphoenolpyruvate + Shikimate 5-phosphate <-> 5-O-(1-Carboxyvinyl)-3-phosphoshikimate + Phosphate in the cytosol. 3-phosphoshikimate 1-carboxyvinyltransferase, encoded by k141_207_33.
- 5-O-(1-Carboxyvinyl)-3-phosphoshikimate -> Chorismate + Phosphate in the cytosol. Chorismate synthase, encoded by k141_119_26.
- H2O + L-Threonine O-3-phosphate <-> Phosphate + L-Threonine in the cytosol. Phospho-threonine phosphatase, no gene assigned.

Genes: k141_323_26, k141_0_27, k141_323_28, k141_190_54, k141_156_37, k141_207_59, k141_207_61, k141_119_26, k141_295_4, k141_94_84, k141_343_1, k141_119_22, k141_207_31, k141_298_2, k141_94_56, k141_207_62, k141_30_5, k141_301_20, k141_94_51, k141_207_33